Pyrimidine catabolism in Salmonella enterica subsp enterica serovar Kentucky str CDC 191
Subsystem of AGORA2 Salmonella enterica subsp enterica serovar Kentucky str CDC 191, a genome-scale metabolic model of Salmonella enterica subsp enterica serovar Kentucky str CDC 191, version 2.01. It holds 16 reactions and 20 genes.

reaction | equation | compartment | EC | gene rule | PMID
2DOHMC5DPT: ATP:2-deoxy-5-hydroxymethylcytidine-5-diphosphate phosphotransferase | 2-Deoxy-5-hydroxymethylcytidine-5-diphosphate + ATP <=> 2-Deoxy-5-hydroxymethylcytidine-5-triphosphate + ADP | cytosol | - | WP_000963845.1 | -
CSND: Cytosine Deaminase | cytosine + H2O + H+ => Ammonium + uracil | cytosol | 3.5.4.1 | WP_001180687.1 or SEKB_RS11335 | -
PYNP2r: Pyrimidine-Nucleoside Phosphorylase (Uracil) | phosphate + Uridine <=> alpha-D-Ribose 1-phosphate + uracil | cytosol | 2.4.2.2, 2.4.2.3 | WP_000045169.1 or SEKB_RS19710 or WP_001182428.1 | -
DCTPAH: dCTP aminohydrolase (dUMP-forming) | dCTP + 2 H2O => dUMP + Ammonium + Diphosphate | cytosol | - | WP_000553526.1 or SEKB_RS01010 | -
NTD1: 5-Nucleotidase (dUMP) | dUMP + H2O => Deoxyuridine + phosphate | cytosol | 3.1.3.5, 3.1.3.89 | (SEKB_RS16135 or SEKB_RS09320) or SEKB_RS07250 | -
DHPM1: Dihydropyrimidinase (5, 6-Dihydrouracil) | 5,6-dihydrouracil + H2O => N-carbamoyl-beta-alaninate + H+ | cytosol | 3.5.2.2 | SEKB_RS11685 | -
DHPM2: Dihydropyrimidinase (Dihydrothymine) | 5,6-dihydrothymine + H2O => 3-Ureidoisobutyrate + H+ | cytosol | 3.5.2.2 | SEKB_RS11685 | -
DUTPDP: DUTP Diphosphatase | dUTP + H2O => dUMP + H+ + Diphosphate | cytosol | 3.6.1.-, 3.6.1.23, 3.6.1.9 | (SEKB_RS16995 or WP_000976078.1) or (SEKB_RS10705 or WP_001281933.1 or WP_001519336.1) | -
MCSNAH1r: 5-Methylcytosine aminohydrolase | 5-Methylcytosine + H2O + H+ => Ammonium + Thymine | cytosol | 3.5.4.1 | SEKB_RS11335 or WP_001180687.1 | -
TMDPP: Thymidine Phosphorylase | phosphate + Thymidine <=> 2-Deoxy-D-ribose 1-phosphate + Thymine | cytosol | 2.4.2.2, 2.4.2.4 | WP_000477838.1 or SEKB_RS03885 | -
NTD2: 5-Nucleotidase (UMP) | H2O + UMP => phosphate + Uridine | cytosol | 3.1.3.5 | SEKB_RS16135 or SEKB_RS09320 | -
NTD3: 5-Nucleotidase (dCMP) | dCMP + H2O => Deoxycytidine + phosphate | cytosol | 3.1.3.5, 3.1.3.89 | SEKB_RS09320 or SEKB_RS16135 | -
DCYTD: Deoxycytidine Deaminase | Deoxycytidine + H2O + H+ => Deoxyuridine + Ammonium | cytosol | 3.5.4.5 | (SEKB_RS01010 or WP_000553526.1) or SEKB_RS09555 | -
NTD4: 5-Nucleotidase (CMP) | CMP + H2O => Cytidine + phosphate | cytosol | 3.1.3.5, 3.1.3.91 | SEKB_RS09320 or SEKB_RS16135 | -
CYTD: Cytidine Deaminase | Cytidine + H2O + H+ => Ammonium + Uridine | cytosol | 3.5.4.5 | (SEKB_RS01010 or WP_000553526.1) or SEKB_RS09555 | -
NTD5: 5-Nucleotidase (dTMP) | dTMP + H2O => phosphate + Thymidine | cytosol | 3.1.3.35, 3.1.3.5, 3.1.3.89 | SEKB_RS16135 or SEKB_RS09320 | -